Model Exported from COBRA Toolbox (pwendering/COMMIT), a genome-scale metabolic model of an organism or community that the file does not name: subsystems with one or two reactions
The model file names no subsystems; reactions are grouped by the subsystem or pathway that their identifiers have in BiGG, VMH, KEGG or MetaCyc, so a group may be only a fragment of its pathway.

- Glycerol 3-phosphate + Palmitoyl-CoA (n-C16:0CoA) -> CoA + 1-palmitoyl-sn-glycerol 3-phosphate in the cytosol. 3-glycerophosphate acyltransferase, encoded by Soil522|Soil522.peg.251.
Subsystem: superpathway of phospholipid biosynthesis I (bacteria)

- H+ + phylloquinone + NAD(P)H -> phylloquinol + NAD(P)+ in the cytosol. RXN-19671_c, encoded by Soil522|Soil522.peg.4563.
Subsystem: vitamin K-epoxide cycle

- CoB-CoM heterodisulfide + 2 Formate + 4 Oxidized ferredoxin -> 2 CO2 + coenzyme M + coenzyme B + 4 Reduced ferredoxin in the cytosol. RXN-18529_c, encoded by Soil522|Soil522.peg.1722.
Subsystem: coenzyme B/coenzyme M regeneration V (formate-dependent)

- CoA + ATP + Butyrate -> Diphosphate + AMP + Butanoyl-CoA in the cytosol. Butanoate:CoA ligase (AMP-forming), encoded by Soil522|Soil522.peg.1775 or Soil522|Soil522.peg.272.
Subsystem: Butanoate metabolism

- H2O + L-Aspartate 4-semialdehyde + NAD+ -> 2 H+ + NADH + L-Aspartate in the cytosol. L-Aspartate-4-semialdehyde:NAD+ oxidoreductase, encoded by Soil522|Soil522.peg.4075.
Subsystem: ectoine degradation